Transport [m, mm] in Saccharomyces cerevisiae S288C
Subsystem of The Consensus Genome-Scale Metabolic Model of Yeast (hongzhonglu/digital_cell_course), a genome-scale metabolic model of Saccharomyces cerevisiae S288C. It holds 6 reactions and 3 genes.

1. H+ transport, mitochondrion-mitochondrial membrane (r_3957)
   H+ [mitochondrion] <-> H+ [mitochondrial membrane]

2. glycerol 3-phosphate transport, mitochondrion-mitochondrial membrane (r_3958)
   glycerol 3-phosphate [mitochondrion] <-> glycerol 3-phosphate [mitochondrial membrane]

3. CMP transport, mitochondrion-mitochondrial membrane (r_3959)
   CMP [mitochondrion] <-> CMP [mitochondrial membrane]
   Genes: RIM2

4. CTP transport, mitochondrion-mitochondrial membrane (r_3960)
   CTP [mitochondrion] <-> CTP [mitochondrial membrane]
   Genes: RIM2

5. phosphate transport, mitochondrion-mitochondrial membrane (r_3961)
   phosphate [mitochondrion] <-> phosphate [mitochondrial membrane]
   Genes: PIC2 or MIR1

6. diphosphate transport, mitochondrion-mitochondrial membrane (r_3962)
   diphosphate [mitochondrion] <-> diphosphate [mitochondrial membrane]